One subsystem of Path2Models BMID000000141388, a genome-scale metabolic model of Achromobacter xylosoxidans (strain A8): 3 reactions and 5 genes.
The model assigns no subsystems; reactions are grouped by the KEGG pathway of their KEGG reaction, so a group may be only a fragment of its pathway. Arrows are two-way because the pipeline did not curate directions.

1. urea-1-carboxylate amidohydrolase, EC 3.5.1.54
   3 H(+) + urea-1-carboxylate + H2O ⇌ 2 CO(2) + 2 NH4(+)  (intracellular)
   Genes: AXYL_05233 or MetaCyc_GJUB_484_MONOMER or MetaCyc_GJUB_4917_MONOMER or MetaCyc_GJUB_5233_MONOMER

2. Deisopropylhydroxyatrazine aminohydrolase, EC 3.5.99.-
   H(+) + H2O + 4-amino-6-(ethylamino)-1,3,5-triazin-2-ol ⇌ NH4(+) + N-ethylammelide  (intracellular)

3. R05572, EC 3.8.1.-
   H2O + deisopropylatrazine ⇌ H(+) + Cl(-) + 4-amino-6-(ethylamino)-1,3,5-triazin-2-ol  (intracellular)
   Genes: MetaCyc_GJUB_1982_MONOMER

Subsystem: Atrazine degradation